Phenylalanine metabolism in Staphylococcus aureus subsp aureus CIGC128
Subsystem of AGORA2 Staphylococcus aureus subsp aureus CIGC128, a genome-scale metabolic model of Staphylococcus aureus subsp aureus CIGC128, version 2.01. It holds 11 reactions and 11 genes.

1. 3-deoxy-D-arabino-heptulosonate 7-phosphate synthetase, EC 4.1.2.15
   D-Erythrose 4-phosphate + H2O + Phosphoenolpyruvate => 2-Dehydro-3-deoxy-D-arabino-heptonate 7-phosphate + phosphate  (cytosol)
   Genes: unknown gene and DH56_RS15195 and unknown gene

2. 3-dehydroquinate synthase, EC 4.2.3.4
   2-Dehydro-3-deoxy-D-arabino-heptonate 7-phosphate => 3-Dehydroquinate + phosphate  (cytosol)
   Genes: DH56_RS13620

3. 3-dehydroquinate dehydratase, irreversible, EC 4.2.1.10
   3-Dehydroquinate => 3-Dehydroshikimate + H2O  (cytosol)
   Genes: DH56_RS10540

4. shikimate dehydrogenase, EC 1.1.1.25
   3-Dehydroshikimate + H+ + NADPH <=> NADP+ + Shikimate  (cytosol)
   Genes: DH56_RS14540

5. shikimate kinase, EC 2.7.1.71
   ATP + Shikimate => ADP + H+ + Shikimate 5-phosphate  (cytosol)
   Genes: 931459.3.2022_1.peg

6. 3-phosphoshikimate 1-carboxyvinyltransferase, EC 2.5.1.19
   Phosphoenolpyruvate + Shikimate 5-phosphate <=> 5-O-(1-Carboxyvinyl)-3-phosphoshikimate + phosphate  (cytosol)
   Genes: 931459.3.1886_6.peg

7. chorismate synthase, EC 4.2.3.5
   5-O-(1-Carboxyvinyl)-3-phosphoshikimate => chorismate + phosphate  (cytosol)
   Genes: 931459.3.1888_9.peg

8. chorismate mutase, EC 5.4.99.5
   chorismate => Prephenate  (cytosol)
   Genes: 931459.3.2210_10.peg

9. L-arogenate:2-oxoglutarate aminotransferase, EC 2.6.1.57
   L-Arogenate + Oxaloacetate <=> L-aspartate + Prephenate  (cytosol)
   Genes: 931459.3.1174_17.peg or 931459.3.2441_21.peg

10. prephenate dehydratase, EC 4.2.1.51
   H+ + Prephenate => CO2 + H2O + keto-phenylpyruvate  (cytosol)
   Genes: 931459.3.2420_13.peg

11. Phenylalanine Transaminase, EC 2.6.1.1, 2.6.1.42, 2.6.1.5, 2.6.1.57, 2.6.1.58, 2.6.1.9
   2-Oxoglutarate + L-phenylalanine <=> L-glutamate + keto-phenylpyruvate  (cytosol)
   Genes: 931459.3.1174_17.peg or 931459.3.2441_21.peg

Genes: 931459.3.2210_10.peg, 931459.3.1888_9.peg, DH56_RS15195, DH56_RS13620, DH56_RS10540, 931459.3.1174_17.peg, 931459.3.2441_21.peg, 931459.3.2420_13.peg, 931459.3.1886_6.peg, DH56_RS14540, 931459.3.2022_1.peg